SRR9274972.asm1 (Gibbons-Lab/2021_microbiome_course_data): Tyrosine, Tryptophan, and Phenylalanine Metabolism
Organism: an organism or community that the file does not name
20 reactions and 27 genes.
The model file names no subsystems; reactions are grouped by the subsystem or pathway that their identifiers have in BiGG, VMH, KEGG or MetaCyc, so a group may be only a fragment of its pathway.

reaction | equation | compartment | EC | gene rule | PMID
3-deoxy-D-arabino-heptulosonate 7-phosphate synthetase | D-Erythrose 4-phosphate + H2O + Phosphoenolpyruvate => 2-Dehydro-3-deoxy-D-arabino-heptonate 7-phosphate + Phosphate | cytosol | 2.5.1.54 | k141_28_334 or k141_28_335 or k141_28_366 or k141_28_367 | -
3-dehydroquinate synthase | 2-Dehydro-3-deoxy-D-arabino-heptonate 7-phosphate => 3-Dehydroquinate + Phosphate | cytosol | 4.2.3.4 | k141_14_95 | -
3-dehydroquinate dehydratase, irreversible | 3-Dehydroquinate => 3-Dehydroshikimate + H2O | cytosol | 4.2.1.10 | k141_14_95 or k141_14_96 or k141_26_64 | -
Shikimate dehydrogenase | 3-Dehydroshikimate + H+ + NADPH <=> NADP+ + Shikimate | cytosol | 1.1.1.25, 1.1.1.282 | k141_14_234 or k141_14_95 | -
Shikimate kinase | ATP + Shikimate => ADP + H+ + Shikimate 5-phosphate | cytosol | 2.7.1.71 | k141_14_95 | -
3-phosphoshikimate 1-carboxyvinyltransferase | Phosphoenolpyruvate + Shikimate 5-phosphate <=> 5-O-(1-Carboxyvinyl)-3-phosphoshikimate + Phosphate | cytosol | 2.5.1.19 | k141_14_74 or k141_14_95 or k141_15_187 | -
Chorismate synthase | 5-O-(1-Carboxyvinyl)-3-phosphoshikimate => Chorismate + Phosphate | cytosol | 4.2.3.5 | k141_14_94 | -
Anthranilate synthase | Chorismate + L-Glutamine => Anthranilate + L-Glutamate + H+ + Pyruvate | cytosol | 4.1.3.27 | k141_14_181 or k141_27_45 or (k141_14_181 and k141_15_141) or (k141_14_181 and k141_27_149) or (k141_14_181 and k141_27_45) | -
Anthranilate phosphoribosyltransferase | Anthranilate + 5-Phospho-alpha-D-ribose 1-diphosphate => Diphosphate + N-(5-Phospho-D-ribosyl)anthranilate | cytosol | 2.4.2.18 | k141_14_181 or k141_15_141 or k141_27_45 | -
Phosphoribosylanthranilate isomerase (irreversible) | N-(5-Phospho-D-ribosyl)anthranilate => 1-(2-Carboxyphenylamino)-1-deoxy-D-ribulose 5-phosphate | cytosol | 5.3.1.24 | k141_15_251 | -
Indole-3-glycerol-phosphate synthase | 1-(2-Carboxyphenylamino)-1-deoxy-D-ribulose 5-phosphate + H+ => C'-(3-Indolyl)-glycerol 3-phosphate + CO2 + H2O | cytosol | 4.1.1.48 | k141_14_182 or k141_27_149 | -
Tryptophan synthase (indoleglycerol phosphate) | C'-(3-Indolyl)-glycerol 3-phosphate + L-Serine => Glyceraldehyde 3-phosphate + H2O + L-Tryptophan | cytosol | 4.2.1.20 | k141_14_182 or k141_14_183 or (k141_14_182 and k141_14_183) | -
Tryptophan synthase (indoleglycerol phosphate) | C'-(3-Indolyl)-glycerol 3-phosphate => Glyceraldehyde 3-phosphate + Indole | cytosol | 4.1.2.8, 4.2.1.20 | k141_14_182 or k141_14_183 or (k141_14_182 and k141_14_183) | -
Tryptophan synthase (indole) | Indole + L-Serine => H2O + L-Tryptophan | cytosol | 4.2.1.122, 4.2.1.20 | k141_14_182 or (k141_14_182 and k141_14_183) | -
Phenylalanine transaminase | 2-Oxoglutarate + L-Phenylalanine <=> L-Glutamate + Phenylpyruvate | cytosol | 2.6.1.1, 2.6.1.5, 2.6.1.57, 2.6.1.9 | k141_14_227 or k141_15_255 or k141_28_257 or k141_28_26 or k141_28_306 or k141_28_395 or k141_7_11 | -
Tyrosine transaminase | 2-Oxoglutarate + L-Tyrosine <=> 3-(4-Hydroxyphenyl)pyruvate + L-Glutamate | cytosol | 2.6.1.1, 2.6.1.5, 2.6.1.57, 2.6.1.9 | k141_14_227 or k141_15_255 or k141_28_257 or k141_28_26 or k141_28_306 or k141_28_395 or k141_7_11 | -
Tyrosine transaminase  irreversible | 3-(4-Hydroxyphenyl)pyruvate + L-Glutamate => 2-Oxoglutarate + L-Tyrosine | cytosol | 2.6.1.1, 2.6.1.5, 2.6.1.57, 2.6.1.9 | k141_28_306 | -
Chorismate mutase | Chorismate => Prephenate | cytosol | 5.4.99.5 | k141_26_51 | -
Prephenate dehydrogenase | NAD+ + Prephenate => 3-(4-Hydroxyphenyl)pyruvate + CO2 + NADH | cytosol | 1.3.1.12 | k141_15_187 or k141_26_51 | -
Prephenate dehydratase | H+ + Prephenate => CO2 + H2O + Phenylpyruvate | cytosol | 4.2.1.51, 4.2.1.91 | k141_15_188 | -